Pathway: Microbial metabolism in diverse environments - Candidatus Marifrigoribacter sp. Uisw_064
KEGG pathway maui01120
Organism: Candidatus Marifrigoribacter sp. Uisw_064 (Prokaryotes > Bacteria > Bacteroidota > Marifrigoribacter)
Derived from the reference map by orthology, which does not show that the pathway is active here.
Only part of this genome's gene assignments is listed here.
Class: Pathway map

Reactions
- Acetyl-CoA <=> Malonyl-CoA. ATP + Acetyl-CoA + HCO3- <=> ADP + Orthophosphate + Malonyl-CoA (R00742, EC 6.4.1.2). Catalysed by acetyl-CoA carboxylase, biotin carboxylase subunit: accC (ABXT64_06640).
- (R)-Methylmalonyl-CoA <=> Succinyl-CoA (R00833, EC 5.4.99.2). Catalysed by methylmalonyl-CoA mutase: scpA (ABXT64_01655).
- Fumarate <=> (S)-Malate. (S)-Malate <=> Fumarate + H2O (R01082, EC 4.2.1.2). Catalysed by fumarate hydratase, class II: fumC (ABXT64_12650).
- Succinate <=> Succinyl-CoA. ATP + Succinate + CoA <=> ADP + Orthophosphate + Succinyl-CoA (R00405, EC 6.2.1.5). Catalysed by succinyl-CoA synthetase alpha subunit: sucD (ABXT64_12005); succinyl-CoA synthetase beta subunit: sucC (ABXT64_09495).
- Acetate <=> Acetyl-CoA. ATP + Acetate + CoA <=> AMP + Diphosphate + Acetyl-CoA (R00235, EC 6.2.1.1). Catalysed by acetyl-CoA synthetase: acs (ABXT64_10085).
- Pyruvate <=> Phosphoenolpyruvate. ATP + Pyruvate <=> ADP + Phosphoenolpyruvate (R00200, EC 2.7.1.40). Catalysed by pyruvate kinase: pyk (ABXT64_05950).
- Pyruvate <=> Acetyl-CoA. Pyruvate + CoA + NAD+ <=> Acetyl-CoA + CO2 + NADH + H+ (R00209, EC 1.2.1.104). Catalysed by dihydrolipoyl dehydrogenase: lpdA (ABXT64_02130), lpdA (ABXT64_10510).
- 2-Oxoglutarate <=> Succinyl-CoA. 2-Oxoglutarate + CoA + NAD+ <=> Succinyl-CoA + CO2 + NADH + H+ (R08549, EC 1.2.1.105). Catalysed by dihydrolipoyl dehydrogenase: lpdA.
- Methanethiol <=> Dimethyl sulfide. S-Adenosyl-L-methionine + Methanethiol <=> S-Adenosyl-L-homocysteine + Dimethyl sulfide (R11546, EC 2.1.1.334). Catalysed by methanethiol S-methyltransferase: mddA (ABXT64_11005).
- 2,3,4,5-Tetrahydrodipicolinate <=> (2S,4S)-4-Hydroxy-2,3,4,5-tetrahydrodipicolinate. 2,3,4,5-Tetrahydrodipicolinate + NAD+ + H2O <=> (2S,4S)-4-Hydroxy-2,3,4,5-tetrahydrodipicolinate + NADH + H+ (R04198, EC 1.17.1.8). Catalysed by 4-hydroxy-tetrahydrodipicolinate reductase: dapB (ABXT64_01685).
- 2,3,4,5-Tetrahydrodipicolinate <=> (2S,4S)-4-Hydroxy-2,3,4,5-tetrahydrodipicolinate. 2,3,4,5-Tetrahydrodipicolinate + NADP+ + H2O <=> (2S,4S)-4-Hydroxy-2,3,4,5-tetrahydrodipicolinate + NADPH + H+ (R04199, EC 1.17.1.8). Catalysed by 4-hydroxy-tetrahydrodipicolinate reductase: dapB.
- 2,3,4,5-Tetrahydrodipicolinate <=> N-Succinyl-2-L-amino-6-oxoheptanedioate. Succinyl-CoA + 2,3,4,5-Tetrahydrodipicolinate + H2O <=> CoA + N-Succinyl-2-L-amino-6-oxoheptanedioate (R04365, EC 2.3.1.117). Catalysed by 2,3,4,5-tetrahydropyridine-2,6-dicarboxylate N-succinyltransferase: ABXT64_09580.
